Xylene degradation in Lactobacillus rhamnosus (strain ATCC 53103 / GG)
Subsystem of Path2Models BMID000000142530, a genome-scale metabolic model of Lactobacillus rhamnosus (strain ATCC 53103 / GG). It holds 5 reactions and 5 genes.
The model assigns no subsystems; reactions are grouped by the KEGG pathway of their KEGG reaction, so a group may be only a fragment of its pathway. Arrows are two-way because the pipeline did not curate directions.

- H(+) + NADH(2-) + acetyl-CoA(4-) <-> CoA + acetaldehyde + NAD(+) in the intracellular. acetaldehyde:NAD+ oxidoreductase (CoA-acetylating) (EC 1.2.1.10), encoded by LRHM_0735 or MetaCyc_GCGS_2253_MONOMER.
- H(+) + NADH(2-) + p-tolualdehyde <-> 4-methylbenzyl alcohol + NAD(+) in the intracellular. 4-Methylbenzyl alcohol:NAD+ oxidoreductase (EC 1.1.1.90), encoded by LRHM_2586 or MetaCyc_GCGS_2794_MONOMER.
- H(+) + NADH(2-) + m-tolualdehyde <-> 3-methylbenzyl alcohol + NAD(+) in the intracellular. R05347 (EC 1.1.1.90), encoded by LRHM_2586 or MetaCyc_GCGS_2794_MONOMER.
- H(+) + NADH(2-) + o-tolualdehyde <-> 2-Methylbenzyl alcohol + NAD(+) in the intracellular. R05348 (EC 1.1.1.90), encoded by LRHM_2586.
- 2-Hydroxy-5-methyl-cis,cis-muconate <-> 5-methyl-2-oxo-3-hexene-1,6-dioate in the intracellular. 2-Hydroxy-5-methyl-cis,cis-muconate 2-Oxo-5-methyl-cis-muconate isomerase (EC 5.3.2.-), encoded by LRHM_1445.

Genes: LRHM_0735, MetaCyc_GCGS_2253_MONOMER, LRHM_2586, MetaCyc_GCGS_2794_MONOMER, LRHM_1445